Lipopolysaccharide biosynthesis in Chlamydia trachomatis D/SotonD1
Subsystem of Path2Models BMID000000142166, a genome-scale metabolic model of Chlamydia trachomatis D/SotonD1. It holds 12 reactions and 16 genes.
The model assigns no subsystems; reactions are grouped by the KEGG pathway of their KEGG reaction, so a group may be only a fragment of its pathway. Arrows are two-way because the pipeline did not curate directions.

1. R05146, EC 2.3.1.-
   (KDO)2-(lauroyl)-lipid IVA + holo-[acyl-carrier protein] <-> a dodecanoyl-[acp] + (KDO)2-lipid IVA  (intracellular)
   Genes: SOTOND1_00011 or MetaCyc_GJU4_11_MONOMER

2. CMP-3-deoxy-D-manno-oct-2-ulosonate:(KDO)-lipid IVA 3-deoxy-D-manno-oct-2-ulosonate transferase, EC 2.4.99.13
   H(+) + CMP + (KDO)2-lipid IVA <-> (KDO)-lipid IVA + CMP-3-deoxy-D-manno-octulosonate  (intracellular)
   Genes: SOTOND1_00216 or MetaCyc_GJU4_219_MONOMER

3. CTP:3-deoxy-D-manno-octulosonate cytidylyltransferase, EC 2.7.7.38
   H(+) + diphosphate(3-) + CMP-3-deoxy-D-manno-octulosonate <-> CTP(3-) + 3-deoxy-D-manno-octulosonate  (intracellular)
   Genes: SOTOND1_00188 or MetaCyc_GJU4_191_MONOMER

4. 3-Deoxy-D-manno-octulosonate-8-phosphate 8-phosphohydrolase, EC 3.1.3.45
   phosphate + 3-deoxy-D-manno-octulosonate <-> 8-phosphonato-3-deoxy-D-manno-oct-2-ulosonate(3-) + H2O  (intracellular)

5. phosphoenolpyruvate:D-arabinose-5-phosphate C-(1-carboxyvinyl)transferase (phosphate-hydrolysing, 2-carboxy-2-oxoethyl-forming), EC 2.5.1.55, 4.1.2.16
   D-arabinose 5-phosphate + H2O + phosphoenolpyruvate <-> 8-phosphonato-3-deoxy-D-manno-oct-2-ulosonate(3-) + phosphate  (intracellular)
   Genes: SOTOND1_00696 or MetaCyc_GJU4_691_MONOMER

6. CMP-3-deoxy-D-manno-oct-2-ulosonate:lipid IVA 3-deoxy-D-manno-oct-2-ulosonate transferase, EC 2.4.99.12
   H(+) + (KDO)-lipid IVA + CMP <-> lipid IVA(4-) + CMP-3-deoxy-D-manno-octulosonate  (intracellular)
   Genes: SOTOND1_00216 or MetaCyc_GJU4_219_MONOMER

7. ATP:2,3,2',3'-tetrakis(3-hydroxytetradecanoyl)-D-glucosaminyl-beta-D-1,6-glucosaminyl-alpha-phosphate 4-O'-phosphotransferase, EC 2.7.1.130
   H(+) + lipid IVA(4-) + ADP <-> lipid A disaccharide + ATP  (intracellular)
   Genes: SOTOND1_00424 or MetaCyc_GJU4_424_MONOMER

8. UDP-2,3-bis(3-hydroxytetradecanoyl)glucosamine:2,3-bis-(3-hydroxytetradecanoyl)-alpha-D-glucosaminyl-1-phosphate 2,3-bis(3-hydroxytetradecanoyl)-glucosaminyltransferase, EC 2.4.1.182
   H(+) + lipid A disaccharide + UDP <-> UDP-2,3-bis(3-hydroxytetradecanoyl)-D-glucosamine(2-) + lipid X(2-)  (intracellular)
   Genes: SOTOND1_00433 or MetaCyc_GJU4_433_MONOMER

9. UDP-2,3-bis[(3R)-3-hydroxymyristoyl]-alpha-D-glucosamine 2,3-bis[(3R)-3-hydroxymyristoyl]-beta-D-glucosaminyl 1-phosphate phosphohydrolase, EC 3.6.1.54
   2 H(+) + lipid X(2-) + UMP(2-) <-> UDP-2,3-bis(3-hydroxytetradecanoyl)-D-glucosamine(2-) + H2O  (intracellular)

10. (3R)-3-hydroxymyristoyl-[acyl-carrier protein]:UDP-3-O-[(3R)-3-hydroxymyristoyl]-alpha-D-glucosamine N-acetyltransferase, EC 2.3.1.191
   UDP-2,3-bis(3-hydroxytetradecanoyl)-D-glucosamine(2-) + holo-[acyl-carrier protein] <-> (3R)-3-Hydroxytetradecanoyl-[acyl-carrier protein] + UDP-3-O-[(3R)-3-hydroxytetradecanoyl]-D-glucosamine(1-)  (intracellular)
   Genes: SOTOND1_00253

11. (R)-3-Hydroxytetradecanoly-[acyl-carrier-protein]:UDP-N-acetyl-glucosamine 3-O-(3-hydroxytetradecanoyl)transferase, EC 2.3.1.129
   UDP-3-O-[(3R)-3-hydroxytetradecanoyl]-N-acetyl-alpha-D-glucosamine + holo-[acyl-carrier protein] <-> (3R)-3-Hydroxytetradecanoyl-[acyl-carrier protein] + UDP-N-acetyl-alpha-D-glucosamine(2-)  (intracellular)
   Genes: SOTOND1_00565

12. UDP-3-O-[(3R)-3-hydroxymyristoyl]-N-acetylglucosamine amidohydrolase, EC 3.5.1.108
   H2O + UDP-3-O-[(3R)-3-hydroxytetradecanoyl]-N-acetyl-alpha-D-glucosamine <-> UDP-3-O-[(3R)-3-hydroxytetradecanoyl]-D-glucosamine(1-) + acetate  (intracellular)
   Genes: SOTOND1_00567 or MetaCyc_GJU4_564_MONOMER